# Fructose and mannose metabolism - Synechocystis sp. LKSZ1
KEGG pathway syns00051
Organism: Synechocystis sp. LKSZ1 (Prokaryotes > Bacteria > Cyanobacteriota > Synechocystis)
Genes are placed on KEGG's reference pathway by orthology. The organism may not use every step.
Only part of this genome's gene assignments is listed here.
Class: Metabolism > Carbohydrate metabolism

## Reactions
* D-Mannose 1-phosphate => GDP-mannose. GTP + D-Mannose 1-phosphate <=> Diphosphate + GDP-mannose (R00885, EC 2.7.7.13). Catalysed by mannose-1-phosphate guanylyltransferase: rfbM (OLK001_15010).
* GDP-4-dehydro-6-deoxy-D-mannose => GDP-L-fucose. GDP-L-fucose + NADP+ <=> GDP-4-dehydro-6-deoxy-D-mannose + NADPH + H+ (R05692, EC 1.1.1.271). Catalysed by GDP-L-fucose synthase: wcaG (OLK001_22990).
* D-Fructose 1,6-bisphosphate => D-Fructose 6-phosphate. D-Fructose 1,6-bisphosphate + H2O <=> D-Fructose 6-phosphate + Orthophosphate (R00762, EC 3.1.3.11). Catalysed by fructose-1,6-bisphosphatase I: fbpII (OLK001_21040).
* D-Fructose 1,6-bisphosphate <=> D-Glyceraldehyde 3-phosphate. D-Fructose 1,6-bisphosphate <=> Glycerone phosphate + D-Glyceraldehyde 3-phosphate (R01068, EC 4.1.2.13). Catalysed by fructose-bisphosphate aldolase, class II: fbaA (OLK001_28210).
* D-Glyceraldehyde 3-phosphate <=> Glycerone phosphate (R01015, EC 5.3.1.1). Catalysed by triosephosphate isomerase (TIM): tpi (OLK001_25500).
* D-Fructose 1-phosphate <=> Glycerone phosphate + D-Glyceraldehyde (R02568, EC 4.1.2.13). Catalysed by fructose-bisphosphate aldolase, class II: fbaA.

## Modules complete in this genome
* GDP-Man biosynthesis, Fru-6P => GDP-Man (M01000)
